Vitamin B6 metabolism in Bacteroides fragilis YCH46
Subsystem of 295405.11 (emmamglass/PATHGENN), a genome-scale metabolic model of Bacteroides fragilis YCH46. It holds 14 reactions and 10 genes.
The model file names no subsystems; reactions are grouped by the subsystem or pathway that their identifiers have in BiGG, VMH, KEGG or MetaCyc, so a group may be only a fragment of its pathway.
Identifiers like bur:Bcep18194_B2855 are KEGG genes, often of other species, which seem to stand in for this genome's matching genes.

reaction | equation | compartment | EC | gene rule | PMID
rxn38275_c: PYRIDOXINE-4-DEHYDROGENASE-RXN | Pyridoxol + NADP <-> Pyridoxal + NADPH + H+ | cytosol | 1.1.1.65 | bur:Bcep18194_B2855 | -
rxn38691_c: Rxnbwi-11.D | ATP + Pyridoxal <-> ADP + Pyridoxal phosphate + H+ | cytosol | 2.7.1.35 | bfr:BF3591 | -
rxn01252_c: Pyridoxine:oxygen oxidoreductase (deaminating) | O2 + Pyridoxol -> H2O2 + Pyridoxal | cytosol | 1.1.3.12, 1.4.3.5 | bfr:BF1453 or clj:CLJU_c32260 | -
rxn01251_c: Pyridoxamine:oxygen oxidoreductase (deaminating) | PM + H2O + O2 -> NH3 + H2O2 + Pyridoxal | cytosol | 1.4.3.5 | bfr:BF1453 or clj:CLJU_c32260 | -
rxn02939_c: 4-phospho-D-erythronate:NAD+ 2-oxidoreductase | 4-Phosphoerythronate + NAD <-> 2-Oxo-3-hydroxy-4-phosphobutanoate + NADH + H+ | cytosol | 1.1.1.290 | bfr:BF0222 | -
rxn03445_c: O-Phospho-4-hydroxy-L-threonine:2-oxoglutarate aminotransferase | 4-(Phosphonooxy)-threonine + 2-Oxoglutarate <-> L-Glutamate + 2-Oxo-3-hydroxy-4-phosphobutanoate | cytosol | 2.6.1.52 | bfr:BF2018 | -
rxn03446_c: O-Phospho-4-hydroxy-L-threonine phospho-lyase (adding water) | H2O + 4-(Phosphonooxy)-threonine -> 4-Hydroxy-L-threonine + Phosphate | cytosol | 4.2.3.1 | bfr:BF0610 | -
rxn03951_c: NAD-dependent threonine 4-phosphate dehydrogenase | NAD + 4-(Phosphonooxy)-threonine <-> 2-Amino-3-oxo-4-phosphonooxybutyrate + NADH + H+ | cytosol | 1.1.1.262 | bfr:BF1080 | -
rxn05116_c: rxn05116 | H+ + 2-Amino-3-oxo-4-phosphonooxybutyrate -> CO2 + 3-Amino-2-oxopropyl phosphate | cytosol | - | bfr:BF1080 | -
rxn04070_c: pyridoxine 5'-phosphate synthase | 3-Amino-2-oxopropyl phosphate + 1-deoxy-D-xylulose5-phosphate -> 2 H2O + Phosphate + H+ + Pyridoxine phosphate | cytosol | 2.6.99.2 | bfr:BF3967 or tav:G4V39_10210 | -
rxn38693_c: 1.4.3.5 (Plastidal) | Pyridoxine phosphate + O2 -> Pyridoxal phosphate + H2O2 | cytosol | 1.4.3.5 | bfr:BF1453 or clj:CLJU_c32260 | -
rxn38692_c: 2.7.1.35 (Plastidal) | ATP + Pyridoxol <-> ADP + H+ + Pyridoxine phosphate | cytosol | 2.7.1.-, 2.7.1.35 | bfr:BF3591 | -
rxn38694_c: 2.7.1.35 (Plastidal) | ATP + PM <-> ADP + H+ + Pyridoxamine phosphate | cytosol | 2.7.1.35 | bfr:BF3591 | -
rxn31960_c: 1.4.3.5 (Plastidal) | Pyridoxamine phosphate + H2O + O2 -> NH3 + Pyridoxal phosphate + H2O2 | cytosol | 1.4.3.5 | bfr:BF1453 or clj:CLJU_c32260 | -